412418.11 (emmamglass/Bacterial_Pathogens_GENRE_Database): Pentose phosphate pathway
Organism: Borrelia recurrentis A1
6 reactions and 8 genes.
The model file names no subsystems; reactions are grouped by the subsystem or pathway that their identifiers have in BiGG, VMH, KEGG or MetaCyc, so a group may be only a fragment of its pathway.
Identifiers like pcay:FRD00_24375 are KEGG genes, often of other species, which seem to stand in for this genome's matching genes.

1. 5-phosphoribose isomerase, EC 5.3.1.6
   ribose-5-phosphate ⇌ D-Ribulose5-phosphate  (cytosol)
   Genes: pcay:FRD00_24375 or bre:BRE_663

2. Phosphogluconate Dehydrogenase (Decarboxylating), EC 1.1.1.351, 1.1.1.44
   6-Phospho-D-gluconate + NADP ⇌ NADPH + CO2 + D-Ribulose5-phosphate  (cytosol)
   Genes: bre:BRE_566

3. Phosphoglucomutase, EC 5.4.2.2, 5.4.2.7
   Ribose 1-phosphate ⇌ alpha-D-Ribose 5-phosphate  (cytosol)
   Genes: scou:SCORR_v1c07590 or bre:BRE_9

4. 5-phosphoribose pyrophosphorylase, EC 2.7.6.1
   ATP + ribose-5-phosphate ⇌ AMP + H+ + PRPP  (cytosol)
   Genes: bre:BRE_549

5. 6-phosphoglucose dehydrogenase, EC 1.1.1.49
   NADP + beta-D-Glucose 6-phosphate ⇌ 6-phospho-D-glucono-1-5-lactone + NADPH + H+  (cytosol)
   Genes: bre:BRE_643

6. 6-Phosphogluconolactonase, EC 3.1.1.31
   H2O + 6-phospho-D-glucono-1-5-lactone ⇌ H+ + 6-Phospho-D-gluconate  (cytosol)
   Genes: bre:BRE_222

Genes: pcay:FRD00_24375, bre:BRE_663, scou:SCORR_v1c07590, bre:BRE_9, bre:BRE_549, bre:BRE_643, bre:BRE_566, bre:BRE_222